8-amino-7-oxononanoate biosynthesis IV in an organism or community that the file does not name
Subsystem of TRUNC_050 (petemeng/metagenomics-best-practices), a genome-scale metabolic model of an organism or community that the file does not name. It holds 59 reactions and 7 genes.

- H+ + L-Alanine + Pimeloyl-CoA → CO2 + CoA + 8-Amino-7-oxononanoate in the cytosol. 6-Carboxyhexanoyl-CoA:L-alanine C-carboxyhexanoyltransferase (decarboxylating) (EC 2.3.1.47), encoded by TRUNC_050__k141_22112_26 or TRUNC_050__k141_45374_25 or TRUNC_050__k141_50134_137. KEGG R03210; MetaNetX MNXR95854.
- H+ + NADH + (2E)-Dodecenoyl-[acp] → NAD + Dodecanoyl-ACP in the cytosol. Dodecanoyl-[acyl-carrier protein]:malonyl-CoA C-acyltransferase(decarboxylating, oxoacyl- and enoyl-reducing) (EC 2.3.1.85, 2.3.1.86), encoded by TRUNC_050__k141_30242_2 or TRUNC_050__k141_45374_28. KEGG R04724; MetaNetX MNXR109080.
- (R)-3-Hydroxybutanoyl-[acyl-carrier protein] → H2O + But-2-enoyl-[acyl-carrier protein] in the cytosol. (3R)-3-Hydroxybutanoyl-[acyl-carrier-protein] hydro-lyase (EC 4.2.1.59), encoded by TRUNC_050__k141_38121_33. KEGG R04428; MetaNetX MNXR94886.
- H+ + NADH + But-2-enoyl-[acyl-carrier protein] → NAD + Butyryl-ACP in the cytosol. Butyryl-[acyl-carrier protein]:malonyl-CoA C-acyltransferase(decarboxylating, oxoacyl- and enoyl-reducing) (EC 2.3.1.85, 2.3.1.86), encoded by TRUNC_050__k141_30242_2 or TRUNC_050__k141_45374_28. KEGG R04429; MetaNetX MNXR108883.
- (R)-3-Hydroxyacyl-[acyl-carrier protein] ⇌ H2O + But-2-enoyl-[acyl-carrier protein] in the cytosol. 3-hydroxyacyl-[acyl-carrier-protein] dehydratase (n-C4:0) (EC 4.2.1.59), encoded by TRUNC_050__k141_38121_33.
- D-3-Hydroxyhexanoyl-[acp] ⇌ H2O + (2E)-Hexenoyl-[acp] in the cytosol. (3R)-3-Hydroxybutanoyl-[acyl-carrier-protein] hydro-lyase (EC 2.3.1.85, 2.3.1.86), encoded by TRUNC_050__k141_30242_2 or TRUNC_050__k141_38121_33 or TRUNC_050__k141_45374_28. KEGG R04954; MetaNetX MNXR94887.
- H+ + NADH + (2E)-Hexenoyl-[acp] → NAD + Hexanoyl-ACP in the cytosol. Hexanoyl-[acyl-carrier protein]:malonyl-CoA C-acyltransferase(decarboxylating, oxoacyl- and enoyl-reducing) (EC 2.3.1.85, 2.3.1.86), encoded by TRUNC_050__k141_30242_2 or TRUNC_050__k141_45374_28. KEGG R04955; MetaNetX MNXR109246.
- R-3-hydroxypalmitoyl-acyl-carrierprotein- ⇌ H2O + (2E)-Hexadecenoyl-[acp] in the cytosol. (3R)-3-Hydroxypalmitoyl-[acyl-carrier-protein] hydro-lyase (EC 2.3.1.85, 2.3.1.86), encoded by TRUNC_050__k141_30242_2 or TRUNC_050__k141_38121_33 or TRUNC_050__k141_45374_28. KEGG R04544; MetaNetX MNXR94881.
- H+ + NADH + (2E)-Hexadecenoyl-[acp] → NAD + hexadecanoyl-acp in the cytosol. Hexadecanoyl-[acyl-carrier protein]:malonyl-CoA C-acyltransferase(decarboxylating, oxoacyl- and enoyl-reducing) (EC 2.3.1.85, 2.3.1.86), encoded by TRUNC_050__k141_30242_2 or TRUNC_050__k141_45374_28. KEGG R04969; MetaNetX MNXR109258.
- H+ + NADH + (2E)-Hexadecenoyl-[acp] → NAD + Palmitoyl-ACP in the cytosol. trans hexadecenoyl-[acp] reductase (EC 1.3.1.9), no gene assigned.
- (R)-3-Hydroxyoctanoyl-[acyl-carrier protein] → H2O + (2E)-Octenoyl-[acp] in the cytosol. (3R)-3-Hydroxybutanoyl-[acyl-carrier-protein] hydro-lyase (EC 2.3.1.85, 2.3.1.86), encoded by TRUNC_050__k141_30242_2 or TRUNC_050__k141_38121_33 or TRUNC_050__k141_45374_28. KEGG R04537; MetaNetX MNXR94888.
- H+ + NADH + (2E)-Octenoyl-[acp] → NAD + Octanoyl-ACP in the cytosol. Octanoyl-[acyl-carrier protein]:malonyl-CoA C-acyltransferase(decarboxylating, oxoacyl- and enoyl-reducing) (EC 2.3.1.85, 2.3.1.86), encoded by TRUNC_050__k141_30242_2 or TRUNC_050__k141_45374_28. KEGG R04958; MetaNetX MNXR109249.
- HMA ⇌ H2O + (2E)-Tetradecenoyl-[acp] in the cytosol. (3R)-3-Hydroxypalmitoyl-[acyl-carrier-protein] hydro-lyase (EC 2.3.1.85, 2.3.1.86), encoded by TRUNC_050__k141_30242_2 or TRUNC_050__k141_38121_33 or TRUNC_050__k141_45374_28. KEGG R04568; MetaNetX MNXR94879.
- H+ + NADH + (2E)-Tetradecenoyl-[acp] → NAD + Myristoyl-ACP in the cytosol. Tetradecanoyl-[acyl-carrier protein]:malonyl-CoA C-acyltransferase(decarboxylating, oxoacyl- and enoyl-reducing) (EC 2.3.1.85, 2.3.1.86), encoded by TRUNC_050__k141_30242_2 or TRUNC_050__k141_45374_28. KEGG R04966; MetaNetX MNXR109255.
- NADP + R-3-hydroxypalmitoyl-acyl-carrierprotein- ⇌ H+ + NADPH + 3-oxohexadecanoyl-acp in the cytosol. (3R)-3-Hydroxypalmitoyl-[acyl-carrier-protein]:NADP+ oxidoreductase (EC 2.3.1.85, 2.3.1.86), encoded by TRUNC_050__k141_30242_2 or TRUNC_050__k141_45374_17 or TRUNC_050__k141_45374_28. KEGG R04543; MetaNetX MNXR94946.
- NADP + D-3-Hydroxyhexanoyl-[acp] ⇌ H+ + NADPH + 3-Oxohexanoyl-[acp] in the cytosol. (3R)-3-Hydroxyhexanoyl-[acyl-carrier-protein]:NADP+ oxidoreductase (EC 2.3.1.85, 2.3.1.86), encoded by TRUNC_050__k141_30242_2 or TRUNC_050__k141_45374_17 or TRUNC_050__k141_45374_28. KEGG R04953; MetaNetX MNXR94952.
- H+ + NADPH + 3-oxodecanoyl-acp → NADP + (R)-3-Hydroxydecanoyl-[acyl-carrier protein] in the cytosol. (3R)-3-Hydroxydecanoyl-[acyl-carrier-protein]:NADP+ oxidoreductase (EC 2.3.1.85, 2.3.1.86), encoded by TRUNC_050__k141_30242_2 or TRUNC_050__k141_45374_17 or TRUNC_050__k141_45374_28. KEGG R04534; MetaNetX MNXR94941.
- (R)-3-Hydroxydecanoyl-[acyl-carrier protein] ⇌ H2O + (2E)-Decenoyl-[acp] in the cytosol. (3R)-3-Hydroxybutanoyl-[acyl-carrier-protein] hydro-lyase (EC 2.3.1.85, 2.3.1.86), encoded by TRUNC_050__k141_30242_2 or TRUNC_050__k141_38121_33 or TRUNC_050__k141_45374_28. KEGG R04535; MetaNetX MNXR94876.
- H+ + NADH + (2E)-Decenoyl-[acp] → NAD + Decanoyl-ACP in the cytosol. Decanoyl-[acyl-carrier protein]:malonyl-CoA C-acyltransferase(decarboxylating, oxoacyl- and enoyl-reducing) (EC 2.3.1.85, 2.3.1.86), encoded by TRUNC_050__k141_30242_2 or TRUNC_050__k141_45374_28. KEGG R04961; MetaNetX MNXR109252.
- NADP + (R)-3-Hydroxybutanoyl-[acyl-carrier protein] ⇌ H+ + NADPH + Acetoacetyl-ACP in the cytosol. (3R)-3-Hydroxybutanoyl-[acyl-carrier protein]:NADP+ oxidoreductase (EC 2.3.1.85, 2.3.1.86), encoded by TRUNC_050__k141_30242_2 or TRUNC_050__k141_45374_17 or TRUNC_050__k141_45374_28. KEGG R04533; MetaNetX MNXR94951.
- NADP + D-3-Hydroxydodecanoyl-[acp] ⇌ H+ + NADPH + 3-oxododecanoyl-acp in the cytosol. (3R)-3-Hydroxydodecanoyl-[acyl-carrier-protein]:NADP+ oxidoreductase (EC 2.3.1.85, 2.3.1.86), encoded by TRUNC_050__k141_30242_2 or TRUNC_050__k141_45374_17 or TRUNC_050__k141_45374_28. KEGG R04964; MetaNetX MNXR94942.
- NADP + (R)-3-Hydroxyoctanoyl-[acyl-carrier protein] ⇌ H+ + NADPH + 3-oxooctanoyl-acp in the cytosol. (3R)-3-Hydroxyoctanoyl-[acyl-carrier-protein]:NADP+ oxidoreductase (EC 2.3.1.85, 2.3.1.86), encoded by TRUNC_050__k141_30242_2 or TRUNC_050__k141_45374_17 or TRUNC_050__k141_45374_28. KEGG R04536; MetaNetX MNXR94953.
- NADP + HMA ⇌ H+ + NADPH + 3-oxotetradecanoyl-acp in the cytosol. (3R)-3-Hydroxytetradecanoyl-[acyl-carrier-protein]:NADP+ oxidoreductase (EC 2.3.1.85, 2.3.1.86), encoded by TRUNC_050__k141_30242_2 or TRUNC_050__k141_45374_17 or TRUNC_050__k141_45374_28. KEGG R04566; MetaNetX MNXR94944.
- H+ + NADPH + 4-methyl-3-oxo-hexanoyl-ACP ⇌ NADP + 4-methyl-3-hydroxy-hexanoyl-ACP in the cytosol. 4-methyl-3-oxo-hexanoyl-ACP:NADP+ oxidoreductase (EC 1.1.1.100), encoded by TRUNC_050__k141_45374_17.
- H+ + NADPH + 6-methyl-3-oxo-octanoyl-ACP ⇌ NADP + 6-methyl-3-hydroxy-octanoyl-ACP in the cytosol. 6-methyl-3-oxo-octanoyl-ACP:NADP+ oxidoreductase (EC 1.1.1.100), encoded by TRUNC_050__k141_45374_17.
- H+ + NADPH + 8-methyl-3-oxo-decanoyl-ACP ⇌ NADP + 8-methyl-3-hydroxy-decanoyl-ACP in the cytosol. 8-methyl-3-oxo-decanoyl-ACP:NADP+ oxidoreductase (EC 1.1.1.100), encoded by TRUNC_050__k141_45374_17.
- H+ + NADPH + 10-methyl-3-oxo-dodecanoyl-ACP ⇌ NADP + 10-methyl-3-hydroxy-dodecanoyl-ACP in the cytosol. 10-methyl-3-oxo-dodecanoyl-ACP:NADP+ oxidoreductase (EC 1.1.1.100), encoded by TRUNC_050__k141_45374_17.
- H+ + NADPH + 12-methyl-3-oxo-tetra-decanoyl-ACP ⇌ NADP + 12-methyl-3-hydroxy-tetra-decanoyl-ACP in the cytosol. 12-methyl-3-oxo-tetra-decanoyl-ACP:NADP+ oxidoreductase (EC 1.1.1.100), encoded by TRUNC_050__k141_45374_17.
- H+ + NADPH + 14-methyl-3-oxo-hexa-decanoyl-ACP ⇌ NADP + 14-methyl-3-hydroxy-hexa-decanoyl-ACP in the cytosol. 14-methyl-3-oxo-hexa-decanoyl-ACP:NADP+ oxidoreductase (EC 1.1.1.100), encoded by TRUNC_050__k141_45374_17.
- H+ + NADPH + 5-methyl-3-oxo-hexanoyl-ACP ⇌ NADP + 5-methyl-3-hydroxy-hexanoyl-ACP in the cytosol. 5-methyl-3-oxo-hexanoyl-ACP:NADP+ oxidoreductase (EC 1.1.1.100), encoded by TRUNC_050__k141_45374_17.
- H+ + NADPH + 7-methyl-3-oxo-octanoyl-ACP ⇌ NADP + 7-methyl-3-hydroxy-octanoyl-ACP in the cytosol. 7-methyl-3-oxo-octanoyl-ACP:NADP+ oxidoreductase (EC 1.1.1.100), encoded by TRUNC_050__k141_45374_17.
- H+ + NADPH + 9-methyl-3-oxo-decanoyl-ACP ⇌ NADP + 9-methyl-3-hydroxy-decanoyl-ACP in the cytosol. 9-methyl-3-oxo-decanoyl-ACP:NADP+ oxidoreductase (EC 1.1.1.100), encoded by TRUNC_050__k141_45374_17.
- H+ + NADPH + 11-methyl-3-oxo-dodecanoyl-ACP ⇌ NADP + 11-methyl-3-hydroxy-dodecanoyl-ACP in the cytosol. 11-methyl-3-oxo-dodecanoyl-ACP:NADP+ oxidoreductase (EC 1.1.1.100), encoded by TRUNC_050__k141_45374_17.
- H+ + NADPH + 13-methyl-3-oxo-tetra-decanoyl-ACP ⇌ NADP + 13-methyl-3-hydroxy-tetra-decanoyl-ACP in the cytosol. 13-methyl-3-oxo-tetra-decanoyl-ACP:NADP+ oxidoreductase (EC 1.1.1.100), encoded by TRUNC_050__k141_45374_17.
- H+ + NADPH + 15-methyl-3-oxo-hexa-decanoyl-ACP ⇌ NADP + 15-methyl-3-hydroxy-hexa-decanoyl-ACP in the cytosol. 15-methyl-3-oxo-hexa-decanoyl-ACP:NADP+ oxidoreductase (EC 1.1.1.100), encoded by TRUNC_050__k141_45374_17.
- H+ + NADPH + 4-methyl-3-oxo-pentanoyl-ACP ⇌ NADP + 4-methyl-3-hydroxy-pentanoyl-ACP in the cytosol. 4-methyl-3-oxo-pentanoyl-ACP:NADP+ oxidoreductase (EC 1.1.1.100), encoded by TRUNC_050__k141_45374_17.
- H+ + NADPH + 6-methyl-3-oxo-heptanoyl-ACP ⇌ NADP + 6-methyl-3-hydroxy-heptanoyl-ACP in the cytosol. 6-methyl-3-oxo-heptanoyl-ACP:NADP+ oxidoreductase (EC 1.1.1.100), encoded by TRUNC_050__k141_45374_17.
- H+ + NADPH + 8-methyl-3-oxo-nonanoyl-ACP ⇌ NADP + 8-methyl-3-hydroxy-nonanoyl-ACP in the cytosol. 8-methyl-3-oxo-nonanoyl-ACP:NADP+ oxidoreductase (EC 1.1.1.100), encoded by TRUNC_050__k141_45374_17.
- H+ + NADPH + 10-methyl-3-oxo-undecanoyl-ACP ⇌ NADP + 10-methyl-3-hydroxy-undecanoyl-ACP in the cytosol. 10-methyl-3-oxo-undecanoyl-ACP:NADP+ oxidoreductase (EC 1.1.1.100), encoded by TRUNC_050__k141_45374_17.
- H+ + NADPH + 12-methyl-3-oxo-tridecanoyl-ACP ⇌ NADP + 12-methyl-3-hydroxy-tridecanoyl-ACP in the cytosol. 12-methyl-3-oxo-tridecanoyl-ACP:NADP+ oxidoreductase (EC 1.1.1.100), encoded by TRUNC_050__k141_45374_17.
- H+ + NADPH + 14-methyl-3-oxo-pentadecanoyl-ACP ⇌ NADP + 14-methyl-3-hydroxy-pentadecanoyl-ACP in the cytosol. 14-methyl-3-oxo-pentadecanoyl-ACP:NADP+ oxidoreductase (EC 1.1.1.100), encoded by TRUNC_050__k141_45374_17.
- H+ + NADPH + 3-Oxooctodecanoyl-ACP ⇌ NADP + 3-Hydroxyoctodecanoyl-ACP in the cytosol. 3-Hydroxyoctodecanoyl-ACP:NADP+ oxidoreductase (EC 1.1.1.100), encoded by TRUNC_050__k141_45374_17.
- H+ + NADH + trans-2,3-Dehydroacyl-[acyl-carrier protein] → NAD + Acyl-[acyl-carrier protein] in the cytosol. acyl-[acyl-carrier-protein]:NAD+ oxidoreductase (EC 1.3.1.9), no gene assigned. KEGG R01403; MetaNetX MNXR106970.
- R-3-hydroxypalmitoyl-acyl-carrierprotein- ⇌ H2O + 2-Hexadecenoyl-[acyl-carrier protein] in the cytosol. (3R)-3-Hydroxypalmitoyl-[acyl-carrier protein] hydro-lyase (EC 4.2.1.59), encoded by TRUNC_050__k141_38121_33.
- H+ + NADH + (2E)-Octadecenoyl-[acp] → NAD + Stearoyl-[acyl-carrier protein] in the cytosol. rxn07579 (EC 1.3.1.9), no gene assigned. KEGG R07765; MetaNetX MNXR111353.
- H+ + NADPH + 3-oxo-cis-dodec-5-enoyl-[acyl-carrier protein] ⇌ NADP + (R)-3-hydroxy-cis-dodec-5-enoyl-[acyl-carrier protein] in the cytosol. 3-oxoacyl-[acyl-carrier-protein] reductase (n-C12:1) (EC 1.1.1.100), encoded by TRUNC_050__k141_45374_17.
- (R)-3-hydroxy-cis-dodec-5-enoyl-[acyl-carrier protein] → H2O + trans-3-cis-5-dodecenoyl-[acyl-carrier protein] in the cytosol. 3-hydroxyacyl-[acyl-carrier-protein] dehydratase (n-C12:1) (EC 4.2.1.59), encoded by TRUNC_050__k141_38121_33.
- H+ + NADH + trans-3-cis-5-dodecenoyl-[acyl-carrier protein] ⇌ NAD + cis-dodec-5-enoyl-[acyl-carrier protein] in the cytosol. enoyl-[acyl-carrier-protein] reductase (NADH) (n-C12:1) (EC 1.3.1.9), no gene assigned.
- H+ + NADPH + 3-oxo-cis-myristol-7-eoyl-[acyl-carrier protein] ⇌ NADP + (R)-3-hydroxy-cis-myristol-7-eoyl-[acyl-carrier protein] in the cytosol. 3-oxoacyl-[acyl-carrier-protein] reductase (n-C14:1) (EC 1.1.1.100), encoded by TRUNC_050__k141_45374_17.
- (R)-3-hydroxy-cis-myristol-7-eoyl-[acyl-carrier protein] → H2O + trans-3-cis-7-myristoleoyl-[acyl-carrier protein] in the cytosol. 3-hydroxyacyl-[acyl-carrier-protein] dehydratase (n-C14:1) (EC 4.2.1.59), encoded by TRUNC_050__k141_38121_33.
- H+ + NADH + trans-3-cis-7-myristoleoyl-[acyl-carrier protein] ⇌ NAD + Tetradecenoyl-ACP in the cytosol. enoyl-[acyl-carrier-protein] reductase (NADH) (n-C14:1) (EC 1.3.1.9), no gene assigned.
- H+ + NADPH + 3-oxo-cis-palm-9-eoyl-[acyl-carrier protein] ⇌ NADP + (R)-3-hydroxy-cis-palm-9-eoyl-[acyl-carrier protein] in the cytosol. 3-oxoacyl-[acyl-carrier-protein] reductase (n-C16:1) (EC 1.1.1.100), encoded by TRUNC_050__k141_45374_17.
- (R)-3-hydroxy-cis-palm-9-eoyl-[acyl-carrier protein] → H2O + trans-3-cis-9-palmitoleoyl-[acyl-carrier protein] in the cytosol. 3-hydroxyacyl-[acyl-carrier-protein] dehydratase (n-C16:1) (EC 4.2.1.59), encoded by TRUNC_050__k141_38121_33.
- H+ + NADH + trans-3-cis-9-palmitoleoyl-[acyl-carrier protein] ⇌ NAD + Hexadecenoyl-ACP in the cytosol. enoyl-[acyl-carrier-protein] reductase (NADH) (n-C16:1) (EC 1.3.1.9), no gene assigned.
- H+ + NADPH + 3-Oxooctadecanoyl-[acyl-carrier protein] ⇌ NADP + R-3-Hydroxyoctadecanoyl-acyl-carrierprotein- in the cytosol. 3-oxoacyl-[acyl-carrier-protein] reductase (n-C18:0) (EC 1.1.1.100), encoded by TRUNC_050__k141_45374_17.
- R-3-Hydroxyoctadecanoyl-acyl-carrierprotein- → H2O + trans-octadec-2-enoyl-[acyl-carrier protein] in the cytosol. 3-hydroxyacyl-[acyl-carrier-protein] dehydratase (n-C18:0) (EC 4.2.1.59), encoded by TRUNC_050__k141_38121_33. KEGG R07764; MetaNetX MNXR94883.
- H+ + NADPH + 3-oxo-cis-vacc-11-enoyl-[acyl-carrier protein] ⇌ NADP + (R)-3-hydroxy-cis-vacc-11-enoyl-[acyl-carrier protein] in the cytosol. 3-oxoacyl-[acyl-carrier-protein] reductase (n-C18:1) (EC 1.1.1.100), encoded by TRUNC_050__k141_45374_17.
- (R)-3-hydroxy-cis-vacc-11-enoyl-[acyl-carrier protein] → H2O + trans-3-cis-11-vacceoyl-[acyl-carrier protein] in the cytosol. 3-hydroxyacyl-[acyl-carrier-protein] dehydratase (n-C18:1) (EC 4.2.1.59), encoded by TRUNC_050__k141_38121_33.
- H+ + NADH + trans-3-cis-11-vacceoyl-[acyl-carrier protein] ⇌ NAD + Octadecenoyl-ACP in the cytosol. enoyl-[acyl-carrier-protein] reductase (NADH) (n-C18:1) (EC 1.3.1.9), no gene assigned.